# De Novo Triacylglycerol Biosynthesis TG(18:0/22:0/22:5(4Z,7Z,10Z,13Z,16Z)) (SMP0018364, PW019239)

Organism: Homo sapiens
Category: Metabolic

## Description
A triglyceride (TG, triacylglycerol, TAG, or triacylglyceride) is an ester derived from glycerol and three fatty acids. Triglycerides are the main constituents of body fat in humans and other animals, as well as vegetable fat. They are also present in the blood to enable the bidirectional transference of adipose fat and blood glucose from the liver, and are a major component of human skin oils. (Wikipedia) De novo biosynthesis of triglycerides is also known as the phosphatidic acid pathway, and it is mainly associated with the liver and adipose tissue. All membrane-localized enzymes are coloured dark green in the image. First, dihydroxyacetone phosphate (or glycerone phosphate) from glycolysis is used by the cytosolic enzyme glycerol-3-phosphate dehydrogenase [NAD(+)] to synthesize sn-glycerol 3-phosphate. Second, the mitochondrial outer membrane enzyme glycerol-3-phosphate acyltransferase esterifies an acyl-group to the sn-1 position of sn-glycerol 3-phosphate to form 1-acyl-sn-glycerol 3-phosphate (lysophosphatidic acid or LPA). The next three steps are localized to the endoplasmic reticulum membrane. The enzyme 1-acyl-sn-glycerol-3-phosphate acyltransferase converts LPA into phosphatidic acid (1,2-diacyl-sn-glycerol 3-phosphate) by esterifying an acyl-group to the sn-2 position of the glycerol backbone. Next, magnesium-dependent phosphatidate phosphatase catalyzes the conversion of phosphatidic acid into diacylglycerol. Last, the enzyme diacylglycerol O-acyltransferase synthesizes triacylglycerol from diacylglycerol and a fatty acyl-CoA.

## Proteins
Glycerol-3-phosphate acyltransferase 1, mitochondrial (GPAM, Q9HCL2); Glycerol-3-phosphate dehydrogenase [NAD(+)], cytoplasmic (GPD1, P21695); 1-acyl-sn-glycerol-3-phosphate acyltransferase alpha (AGPAT1, Q99943); Diacylglycerol O-acyltransferase 1 (DGAT1, O75907); Phosphatidate phosphatase LPIN1 (LPIN1, Q14693)

## Metabolites
Coenzyme A; DG(18:0/22:0/0:0); Dihydroxyacetone phosphate; Docosanoyl-CoA; Glycerol 3-phosphate; Hydrogen Ion; LPA(18:0/0:0); NAD; NADH; Osbondoyl-CoA; PA(18:0/22:0); Phosphate; Stearoyl-CoA; TG(18:0/22:0/22:5(4Z,7Z,10Z,13Z,16Z)); Water

## Steps
1. NADH + Dihydroxyacetone phosphate + Hydrogen Ion => NAD + Glycerol 3-phosphate; catalyst: Glycerol-3-phosphate dehydrogenase [NAD(+)], cytoplasmic (GPD1)
2. Stearoyl-CoA + Glycerol 3-phosphate => Coenzyme A + LPA(18:0/0:0); catalyst: Glycerol-3-phosphate acyltransferase 1, mitochondrial (GPAM)
3. LPA(18:0/0:0) + Docosanoyl-CoA => Coenzyme A + PA(18:0/22:0); catalyst: 1-acyl-sn-glycerol-3-phosphate acyltransferase alpha (AGPAT1)
4. Water + PA(18:0/22:0) => DG(18:0/22:0/0:0) + Phosphate; catalyst: Phosphatidate phosphatase LPIN1 (LPIN1)
5. DG(18:0/22:0/0:0) + Osbondoyl-CoA => Coenzyme A + TG(18:0/22:0/22:5(4Z,7Z,10Z,13Z,16Z)); catalyst: Diacylglycerol O-acyltransferase 1 (DGAT1)

## Linked pathways
Glycolysis via Dihydroxyacetone phosphate

## References
PMID 18238778, PMID 21873652, PMID 16214399, PMID 8944226, PMID 24549054, PMID 7772607, PMID 14702039, PMID 17974005